ArabidopsisCoreModel (emilpaulitz/PCM): export,Selenocompound metabolism
Organism: an organism or community that the file does not name
1 reaction.

Boundary reactions, chloroplast, closed by default: Dimethyl selenide.